A KEGG organism pathway
Organism: Citrobacter amalonaticus FDAARGOS_165 (Prokaryotes > Bacteria > Enterobacteria > Citrobacter)
Projected from a reference pathway through KEGG orthologs, so not all of it need apply to this organism.
Only part of this genome's gene assignments is listed here.

Interactions and regulation (reference wiring, genes placed by orthology)
- Key: -> activation, -| inhibition, => induced expression, =| repressed expression, --- binding, -+- dissociation, ..> indirect effect, -/- lost interaction, ... state change.
- C18G peptide -> AL524_16700 [phoQ]
- AL524_16700 [phoQ] -> phoP
- phoP => pagp; AL524_10830 [arnB]; AL524_10825 [arnC]; AL524_10820 [arnA]; AL524_10810 [arnT]; AL524_10800 [arnF]; AL524_10795 [pmrD]
- AL524_10795 [pmrD] -> AL524_05430 [basR]
- AL524_05430 [basR] => AL524_10830 [arnB]; AL524_10825 [arnC]; AL524_10820 [arnA]; AL524_10810 [arnT]; AL524_10800 [arnF]; AL524_05435 [eptA]
- AL524_05425 [basS] -> AL524_05430 [basR]
- sapD --- sapB
- sapF --- sapC
- AL524_20570 [acrB] --- AL524_23150 [tolC]
- AL524_21560 [lpxA] -> KDO2-lipid A
- AL524_15405 [marA] => AL524_20570 [acrB]; AL524_23150 [tolC]

Genes
- AL524_21560: acyl-ACP--UDP-N-acetylglucosamine O-acyltransferase [K00677; EC 2.3.1.129]
- AL524_05865: N-acetylmuramoyl-L-alanine amidase AmiB [K01448; EC 3.5.1.28]
- amiC (AL524_07700): N-acetylmuramoyl-L-alanine amidase [K01448; EC 3.5.1.28]
- AL524_09890: N-acetylmuramoyl-L-alanine amidase AmiA [K01448; EC 3.5.1.28]
- AL524_03750: thiol:disulfide interchange protein DsbA [K03673; EC 1.8.4.15]
- AL524_05570: thiol:disulfide interchange protein [K03673; EC 1.8.4.15]
- AL524_05435: phosphoethanolamine transferase EptA [K03760; EC 2.7.8.43]
- AL524_01015: peptidylprolyl isomerase A [K03767; EC 5.2.1.8]
- AL524_21650: serine endoprotease DegP [K04771; EC 3.4.21.107]
- AL524_10810: lipid IV(A) 4-amino-4-deoxy-L-arabinosyltransferase [K07264; EC 2.4.2.43]
- AL524_16700: two-component system sensor histidine kinase PhoQ [K07637; EC 2.7.13.3]
- AL524_04105: two-component system sensor histidine kinase CpxA [K07640; EC 2.7.13.3]
- AL524_05425: two-component system sensor histidine kinase BasS [K07643; EC 2.7.13.3]
- phoP (AL524_16695): two-component system, OmpR family, response regulator PhoP [K07660]
- AL524_05430: two-component system response regulator BasR [K07771]
- AL524_10830: UDP-4-amino-4-deoxy-L-arabinose aminotransferase [K07806; EC 2.6.1.87]
- AL524_10820: bifunctional UDP-4-amino-4-deoxy-L-arabinose formyltransferase/UDP-glucuronic acid oxidase ArnA [K10011; EC 2.1.2.13, 1.1.1.305]
- AL524_10825: undecaprenyl-phosphate 4-deoxy-4-formamido-L-arabinose transferase [K10012; EC 2.4.2.53]
- AL524_23150: outer membrane channel protein TolC [K12340]
- AL524_10800: 4-amino-4-deoxy-L-arabinose-phospho-UDP flippase [K12963]
- pagp (AL524_19530): lipid IV(A) palmitoyltransferase PagP [K12973; EC 2.3.1.251]
- AL524_01985: kdo(2)-lipid A phosphoethanolamine 7''-transferase [K12975; EC 2.7.8.42]
- AL524_15405: MDR efflux pump AcrAB transcriptional activator MarA [K13632]
- AL524_20570: multidrug efflux RND transporter permease subunit [K18138]
- sapB (AL524_14310): cationic peptide transport system permease protein [K19227]
- sapC (AL524_14305): cationic peptide transport system permease protein [K19228]
- sapD (AL524_14300): cationic peptide transport system ATP-binding protein [K19229]
- sapF (AL524_14295): cationic peptide transport system ATP-binding protein [K19230]
- AL524_12400: L,D-transpeptidase [K19236]
- AL524_16055: LysM peptidoglycan-binding domain-containing protein [K19236]
- AL524_16770: LysM peptidoglycan-binding domain-containing protein [K19236]
- AL524_18505: L,D-transpeptidase [K19236]
- AL524_10795: signal transduction protein PmrD [K19238]

This pathway is Cationic antimicrobial peptide (CAMP) resistance - Citrobacter amalonaticus FDAARGOS_165.
KEGG pathway caf01503
Class: Human Diseases > Drug resistance: antimicrobial
